A KEGG organism pathway
Organism: Haloferax volcanii wsp1 (Prokaryotes > Archaea > Methanobacteriota > Haloferax)
The steps and any description are KEGG's general ones. This genome's genes are matched to them by orthology.

Reaction sequence 1 (genes listed for only part of it)
Step 1: Chorismate <=> Isochorismate (R01717, EC 5.4.4.2). Catalysed by menaquinone-specific isochorismate synthase: G3A49_10505.
Step 2: Isochorismate => 2-Succinyl-5-enolpyruvyl-6-hydroxy-3-cyclohexene-1-carboxylate. Isochorismate + 2-Oxoglutarate <=> 2-Succinyl-5-enolpyruvyl-6-hydroxy-3-cyclohexene-1-carboxylate + CO2 (R08165, EC 2.2.1.9). Catalysed by 2-succinyl-5-enolpyruvyl-6-hydroxy-3-cyclohexene-1-carboxylate synthase: menD (G3A49_10500).
Step 3: 2-Succinyl-5-enolpyruvyl-6-hydroxy-3-cyclohexene-1-carboxylate => (1R,6R)-6-Hydroxy-2-succinylcyclohexa-2,4-diene-1-carboxylate. Reaction R08166. No gene is listed for this step.
Step 4: (1R,6R)-6-Hydroxy-2-succinylcyclohexa-2,4-diene-1-carboxylate => 2-Succinylbenzoate. 2-Succinylbenzoate + H2O <=> (1R,6R)-6-Hydroxy-2-succinylcyclohexa-2,4-diene-1-carboxylate (R04031, EC 4.2.1.113). Catalysed by o-succinylbenzoate synthase: menC (G3A49_10460).
Step 5: 2-Succinylbenzoate => 2-Succinylbenzoyl-CoA. ATP + 2-Succinylbenzoate + CoA <=> AMP + Diphosphate + 2-Succinylbenzoyl-CoA (R04030, EC 6.2.1.26). Catalysed by o-succinylbenzoate---CoA ligase: menE (G3A49_10080).
Step 6: 2-Succinylbenzoyl-CoA <=> 1,4-Dihydroxy-2-naphthoyl-CoA. 2-Succinylbenzoyl-CoA <=> 1,4-Dihydroxy-2-naphthoyl-CoA + H2O (R07263, EC 4.1.3.36). Catalysed by naphthoate synthase: G3A49_10480.
Step 7: 1,4-Dihydroxy-2-naphthoyl-CoA => 1,4-Dihydroxy-2-naphthoate. Reaction R07262. No gene is listed for this step.
Step 8: 1,4-Dihydroxy-2-naphthoate + all-trans-Polyprenyl diphosphate => Demethylmenaquinol. all-trans-Polyprenyl diphosphate + 1,4-Dihydroxy-2-naphthoate <=> Demethylmenaquinol + Diphosphate + CO2 (R10757, EC 2.5.1.74). Catalysed by 1,4-dihydroxy-2-naphthoate polyprenyltransferase: G3A49_10465.
Step 9: Demethylmenaquinol => Menaquinol. Reaction R09736. No gene is listed for this step.

Name of this pathway: Ubiquinone and other terpenoid-quinone biosynthesis - Haloferax volcanii wsp1
KEGG pathway hale00130
Class: Metabolism > Metabolism of cofactors and vitamins
